Pathway: Nitrogen metabolism - Exiguobacterium sp. AT1b
KEGG pathway eat00910
Organism: Exiguobacterium sp. AT1b (Prokaryotes > Bacteria > Bacilli > Exiguobacterium)
Genes are placed on KEGG's reference pathway by orthology. The organism may not use every step.
Class: Metabolism > Energy metabolism

[Reactions]
* Nitrate <=> Nitrite. Nitrite + Acceptor + H2O <=> Nitrate + Reduced acceptor (R00798, EC 1.7.99.-). Catalysed by assimilatory nitrate reductase catalytic subunit: EAT1b_1903.
* Carbamoyl phosphate => Carbamate. ATP + Carbamate <=> ADP + Carbamoyl phosphate (R01395, EC 2.7.2.2). Catalysed by carbamate kinase: EAT1b_1474.
* Ammonia => L-Glutamine. ATP + L-Glutamate + Ammonia <=> ADP + Orthophosphate + L-Glutamine (R00253, EC 6.3.1.2). Catalysed by glutamine synthetase: EAT1b_0411, EAT1b_0300.
* L-Glutamate <=> Ammonia. L-Glutamate + NAD+ + H2O <=> 2-Oxoglutarate + Ammonia + NADH + H+ (R00243, EC 1.4.1.2). Catalysed by glutamate dehydrogenase: EAT1b_2980.
* L-Glutamate <=> Ammonia. L-Glutamate + NADP+ + H2O <=> 2-Oxoglutarate + Ammonia + NADPH + H+ (R00248, EC 1.4.1.13). Catalysed by glutamate synthase (NADPH) large chain: EAT1b_0150; glutamate synthase (NADPH) small chain: EAT1b_0151.
* L-Glutamine => L-Glutamate. 2 L-Glutamate + NADP+ <=> L-Glutamine + 2-Oxoglutarate + NADPH + H+ (R00114, EC 1.4.1.13). Catalysed by glutamate synthase (NADPH) large chain: EAT1b_0150; glutamate synthase (NADPH) small chain: EAT1b_0151.
* CO2 => HCO3-. HCO3- + H+ <=> CO2 + H2O (R10092, EC 4.2.1.1). Catalysed by carbonic anhydrase: EAT1b_2377.

[Other genes on the map]
* EAT1b_1909: major facilitator superfamily MFS_1 [K02575]
